SRR9205657.asm1 (Gibbons-Lab/2021_microbiome_course_data): PHAs Metabolism
Organism: an organism or community that the file does not name
95 reactions and 3 genes.
The model file names no subsystems; reactions are grouped by the subsystem or pathway that their identifiers have in BiGG, VMH, KEGG or MetaCyc, so a group may be only a fragment of its pathway.

1. 3 Hydroxyacyl ACPCoA Transacylase
   (R)-3-Hydroxyoctanoyl-[acyl-carrier protein] + CoA <-> Acyl carrier protein + (R)-Hydroxyoctanoyl-CoA  (cytosol)

2. 3 hydroxyacyl Coa dehydratase   3R  3 hydroxyoctanoyl CoA
   (R)-Hydroxyoctanoyl-CoA <-> H2O + Trans-Oct-2-enoyl-CoA  (cytosol)
   Genes: k141_102_101

3. R hydroxy acyl CoA thioesterase  C80
   (R)-Hydroxyoctanoyl-CoA + H2O -> 3 hydroxyoctanoic acid + CoA + H+  (cytosol)

4. R 3 Hydroxyacid Acyl CoA Synthetase  C80
   3 hydroxyoctanoic acid + ATP + CoA -> (R)-Hydroxyoctanoyl-CoA + AMP + Diphosphate  (cytosol)
   Genes: k141_4_41

5. 3R  3 Hydroxyacyl CoANADP oxidoreductase, EC 1.1.1.36
   3-Oxooctanoyl-CoA + H+ + NADPH <-> (R)-Hydroxyoctanoyl-CoA + NADP+  (cytosol)
   Genes: k141_45_88

6. R 3 Hydroxyacid Acyl CoA Synthetase  C40
   ATP + (R)-3-Hydroxybutanoate + CoA -> (R)-3-Hydroxybutyryl-CoA + AMP + Diphosphate  (cytosol)
   Genes: k141_4_41

7. 3R  3 Hydroxyacyl CoANADP oxidoreductase, EC 1.1.1.36
   3-Oxodecanoyl-CoA + H+ + NADPH <-> (R)-Hydroxydecanoyl-CoA + NADP+  (cytosol)
   Genes: k141_45_88

8. 3 hydroxyacyl Coa dehydratase   3R  3 hydroxydecanoyl CoA
   (R)-Hydroxydecanoyl-CoA <-> Trans-Dec-2-enoyl-CoA + H2O  (cytosol)
   Genes: k141_102_101

9. R hydroxy acyl CoA thioesterase  C100
   (R)-Hydroxydecanoyl-CoA + H2O -> 3 hydroxydecanoic acid + CoA + H+  (cytosol)

10. R 3 Hydroxyacid Acyl CoA Synthetase  C100
   3 hydroxydecanoic acid + ATP + CoA -> (R)-Hydroxydecanoyl-CoA + AMP + Diphosphate  (cytosol)
   Genes: k141_4_41

11. 3R  3 Hydroxyacyl CoANADP oxidoreductase
   3 oxo 4Z decenoyl CoA + H+ + NADPH <-> 3 Hydroxy 4Z decenoyl CoA + NADP+  (cytosol)
   Genes: k141_45_88

12. 3 hydroxyacyl Coa dehydratase   R  3 hydroxy  4Z  decenyl CoA
   3 Hydroxy 4Z decenoyl CoA <-> 2 trans 4 cis decadienoyl CoA + H2O  (cytosol)
   Genes: k141_102_101

13. R hydroxy phenyl acyl CoA thioesterase  C101
   3 Hydroxy 4Z decenoyl CoA + H2O -> 3 Hydroxy 4Z decenic acid + CoA + H+  (cytosol)

14. R 3 Hydroxyacid Acyl CoA Synthetase  C101
   3 Hydroxy 4Z decenic acid + ATP + CoA -> 3 Hydroxy 4Z decenoyl CoA + AMP + Diphosphate  (cytosol)
   Genes: k141_4_41

15. R  Hydroxyacyl CoANADP oxidoreductase
   3-Oxododecanoyl-CoA + H+ + NADPH <-> (R)-3-Hydroxydodecanoyl-CoA + NADP+  (cytosol)
   Genes: k141_45_88

16. 3 hydroxyacyl Coa dehydratase   3R  3 hydroxydodecanoyl CoA
   (R)-3-Hydroxydodecanoyl-CoA <-> Trans-Dodec-2-enoyl-CoA + H2O  (cytosol)
   Genes: k141_102_101

17. R hydroxy acyl CoA thioesterase  C120
   (R)-3-Hydroxydodecanoyl-CoA + H2O -> 3 Hydroxydodecanoic acid + CoA + H+  (cytosol)

18. R 3 Hydroxyacid Acyl CoA Synthetase  C120
   3 Hydroxydodecanoic acid + ATP + CoA -> (R)-3-Hydroxydodecanoyl-CoA + AMP + Diphosphate  (cytosol)
   Genes: k141_4_41

19. R  Hydroxyacyl CoANADP oxidoreductase
   3 oxo 5Z dodedecenyl CoA + H+ + NADPH <-> (R)-Hydroxydodecanoyl-5-en-CoA + NADP+  (cytosol)
   Genes: k141_45_88

20. 3 hydroxyacyl Coa dehydratase   3R  3 hydroxy  5Z  dodedecenyl CoA
   (R)-Hydroxydodecanoyl-5-en-CoA <-> Trans cis dodedeca 2 5 dienoyl CoA + H2O  (cytosol)
   Genes: k141_102_101

21. R hydroxy acyl CoA thioesterase  C121
   (R)-Hydroxydodecanoyl-5-en-CoA + H2O -> 3 Hydroxydodecanoic 5 en acid + CoA + H+  (cytosol)

22. R 3 Hydroxyacid Acyl CoA Synthetase  C121
   3 Hydroxydodecanoic 5 en acid + ATP + CoA -> (R)-Hydroxydodecanoyl-5-en-CoA + AMP + Diphosphate  (cytosol)
   Genes: k141_4_41

23. R  Hydroxyacyl CoANADP oxidoreductase
   3 oxo 6Z dodedecenyl CoA + H+ + NADPH <-> 3 hydroxy 6Z dodedecenyl CoA + NADP+  (cytosol)
   Genes: k141_45_88

24. 3 hydroxyacyl Coa dehydratase   R  3 hydroxy  6Z  dodedecenyl CoA
   3 hydroxy 6Z dodedecenyl CoA <-> Trans cis dodedec 2 6 dienoyl CoA + H2O  (cytosol)
   Genes: k141_102_101

25. R hydroxy acyl CoA thioesterase  C121d6
   3 hydroxy 6Z dodedecenyl CoA + H2O -> 3 Hydroxydodecanoic 6 en acid + CoA + H+  (cytosol)

26. R 3 Hydroxyacid Acyl CoA Synthetase  C121d6
   3 Hydroxydodecanoic 6 en acid + ATP + CoA -> 3 hydroxy 6Z dodedecenyl CoA + AMP + Diphosphate  (cytosol)
   Genes: k141_4_41

27. 3R  3 Hydroxyacyl CoANADP oxidoreductase, EC 1.1.1.36
   3-Oxotetradecanoyl-CoA + H+ + NADPH <-> (R)-3-hydroxytetradecanoyl-coa + NADP+  (cytosol)
   Genes: k141_45_88

28. 3 hydroxyacyl Coa dehydratase   3R  3 hydroxytetradecanoyl CoA
   (R)-3-hydroxytetradecanoyl-coa <-> H2O + Trans-Tetradec-2-enoyl-CoA  (cytosol)
   Genes: k141_102_101

29. R hydroxy acyl CoA thioesterase  C140
   (R)-3-hydroxytetradecanoyl-coa + H2O -> 3 Hydroxytetradecanoic acid + CoA + H+  (cytosol)

30. R 3 Hydroxyacid Acyl CoA Synthetase  C140
   3 Hydroxytetradecanoic acid + ATP + CoA -> (R)-3-hydroxytetradecanoyl-coa + AMP + Diphosphate  (cytosol)
   Genes: k141_4_41

31. R  Hydroxyacyl CoANADP oxidoreductase
   3 oxo 5Z tetradecenyl CoA + H+ + NADPH <-> 3 hydroxy 5Z tetradecenyl CoA + NADP+  (cytosol)
   Genes: k141_45_88

32. 3 hydroxyacyl Coa dehydratase   3R  3 hydroxy  5Z  tetradecenyl CoA
   3 hydroxy 5Z tetradecenyl CoA <-> H2O + Trans cis tetradeca 2 5 dienoyl CoA  (cytosol)
   Genes: k141_102_101

33. R hydroxy acyl CoA thioesterase  C141
   3 hydroxy 5Z tetradecenyl CoA + H2O -> 3 hydroxy 5Z tetradecenic acid + CoA + H+  (cytosol)

34. R 3 Hydroxyacid Acyl CoA Synthetase  C141
   3 hydroxy 5Z tetradecenic acid + ATP + CoA -> 3 hydroxy 5Z tetradecenyl CoA + AMP + Diphosphate  (cytosol)
   Genes: k141_4_41

35. R  Hydroxyacyl CoANADP oxidoreductase
   3 oxo 7Z tetradecenyl CoA + H+ + NADPH <-> (R)-3-hydroxy-cis-myristol-7-eoyl-CoA + NADP+  (cytosol)
   Genes: k141_45_88

36. 3 hydroxyacyl Coa dehydratase   3R  3 hydroxy  7Z  tetradecenyl CoA
   (R)-3-hydroxy-cis-myristol-7-eoyl-CoA <-> H2O + Trans cis tetradeca 2 7 dienoyl CoA  (cytosol)
   Genes: k141_102_101

37. R hydroxy acyl CoA thioesterase  C141
   (R)-3-hydroxy-cis-myristol-7-eoyl-CoA + H2O -> 3 hydroxy cis myristol 7 en + CoA + H+  (cytosol)

38. R 3 Hydroxyacid Acyl CoA Synthetase  C141
   3 hydroxy cis myristol 7 en + ATP + CoA -> (R)-3-hydroxy-cis-myristol-7-eoyl-CoA + AMP + Diphosphate  (cytosol)
   Genes: k141_4_41

39. R  Hydroxyacyl CoANADP oxidoreductase
   3 oxo 5Z 8Z tetradec dienyl CoA + H+ + NADPH <-> 3 hydroxy 5Z 8Z tetradecedienyl CoA + NADP+  (cytosol)
   Genes: k141_45_88

40. 3 hydroxyacyl Coa dehydratase   3R  3 hydroxy 5Z 8Z  tetradecedienyl CoA
   3 hydroxy 5Z 8Z tetradecedienyl CoA <-> H2O + Trans cis cis tetradec 2 5 8 trienoyl CoA  (cytosol)
   Genes: k141_102_101

41. R hydroxy acyl CoA thioesterase  C142
   3 hydroxy 5Z 8Z tetradecedienyl CoA + H2O -> 3 hydroxy 5Z 8Z tetradecedienic acid + CoA + H+  (cytosol)

42. R 3 Hydroxyacid Acyl CoA Synthetase  C142
   3 hydroxy 5Z 8Z tetradecedienic acid + ATP + CoA -> 3 hydroxy 5Z 8Z tetradecedienyl CoA + AMP + Diphosphate  (cytosol)
   Genes: k141_4_41

43. 3R  3 Hydroxyacyl CoANADP oxidoreductase, EC 1.1.1.36
   3-Oxohexanoyl-CoA + H+ + NADPH <-> (R)-Hydroxyhexanoyl-CoA + NADP+  (cytosol)
   Genes: k141_45_88

44. 3 hydroxyacyl Coa dehydratase   3R  3 hydroxyhexanoyl CoA
   (R)-Hydroxyhexanoyl-CoA <-> H2O + Trans-Hex-2-enoyl-CoA  (cytosol)
   Genes: k141_102_101

45. R hydroxy acyl CoA thioesterase  C60
   (R)-Hydroxyhexanoyl-CoA + H2O -> 3 hydroxyhexanoic acid + CoA + H+  (cytosol)

46. R 3 Hydroxyacid Acyl CoA Synthetase  C60
   3 hydroxyhexanoic acid + ATP + CoA -> (R)-Hydroxyhexanoyl-CoA + AMP + Diphosphate  (cytosol)
   Genes: k141_4_41

47. 3R  3 Hydroxyacyl CoANADP oxidoreductase
   3 oxoheptanoyl CoA + H+ + NADPH <-> 3 Hydroxyheptanoyl CoA + NADP+  (cytosol)
   Genes: k141_45_88

48. 3 hydroxyacyl Coa dehydratase   3R  3 hydroxyheptanoyl CoA
   3 Hydroxyheptanoyl CoA <-> H2O + Hep 2 enoyl CoA  (cytosol)
   Genes: k141_102_101

49. R hydroxy acyl CoA thioesterase  C70
   3 Hydroxyheptanoyl CoA + H2O -> 3 hydroxyheptanoic acid + CoA + H+  (cytosol)

50. R 3 Hydroxyacid Acyl CoA Synthetase  C70
   3 hydroxyheptanoic acid + ATP + CoA -> 3 Hydroxyheptanoyl CoA + AMP + Diphosphate  (cytosol)
   Genes: k141_4_41

51. 3R  3 Hydroxyacyl CoANADP oxidoreductase
   3 Oxononanoyl CoA + H+ + NADPH <-> 3 Hydroxynonanoyl CoA + NADP+  (cytosol)
   Genes: k141_45_88

52. 3 hydroxyacyl Coa dehydratase   3R  3 hydroxynonanoyl CoA
   3 Hydroxynonanoyl CoA <-> H2O + Nona 2 enoyl CoA  (cytosol)
   Genes: k141_102_101

53. R hydroxy acyl CoA thioesterase  C90
   3 Hydroxynonanoyl CoA + H2O -> 3 hydroxynonanoic acid + CoA + H+  (cytosol)

54. R 3 Hydroxyacid Acyl CoA Synthetase  C90
   3 hydroxynonanoic acid + ATP + CoA -> 3 Hydroxynonanoyl CoA + AMP + Diphosphate  (cytosol)
   Genes: k141_4_41

55. R  Hydroxyacyl CoANADP oxidoreductase
   3 Oxophenyldecanoyl CoA + H+ + NADPH <-> 3 Hydroxyphenyldecanoyl CoA + NADP+  (cytosol)
   Genes: k141_45_88

56. 3 hydroxyacyl Coa dehydratase   3R  3 hydroxyphenyldecanoyl CoA
   3 Hydroxyphenyldecanoyl CoA <-> H2O + Phenyl deca 2 enoyl CoA  (cytosol)
   Genes: k141_102_101

57. R hydroxy phenyl acyl CoA thioesterase  Phenyl C100
   3 Hydroxyphenyldecanoyl CoA + H2O -> 3 Hydroxy 10 phenyldecanoic acid + CoA + H+  (cytosol)

58. R 3 Hydroxyacid Acyl CoA Synthetase  Phenyl C100
   3 Hydroxy 10 phenyldecanoic acid + ATP + CoA -> 3 Hydroxyphenyldecanoyl CoA + AMP + Diphosphate  (cytosol)
   Genes: k141_4_41

59. R  Hydroxyacyl CoANADP oxidoreductase
   3 Oxophenylbutanoyl CoA + H+ + NADPH <-> 3 Hydroxyphenylbutanoyl CoA + NADP+  (cytosol)
   Genes: k141_45_88

60. 3 hydroxyacyl Coa dehydratase   3R  3 hydroxyphenylbutanoyl CoA
   3 Hydroxyphenylbutanoyl CoA <-> H2O + 4 Phenyl but 2 enoyl CoA  (cytosol)
   Genes: k141_102_101

61. R hydroxy phenyl acyl CoA thioesterase  Phenyl C40
   3 Hydroxyphenylbutanoyl CoA + H2O -> 3 Hydroxyphenylbutanoic acid + CoA + H+  (cytosol)

62. R 3 Hydroxyacid Acyl CoA Synthetase  Phenyl C40
   3 Hydroxyphenylbutanoic acid + ATP + CoA -> 3 Hydroxyphenylbutanoyl CoA + AMP + Diphosphate  (cytosol)
   Genes: k141_4_41

63. R  Hydroxyacyl CoANADP oxidoreductase
   3 Oxophenylpentanoyl CoA + H+ + NADPH <-> 3 Hydroxyphenylpentanoyl CoA + NADP+  (cytosol)
   Genes: k141_45_88

64. 3 hydroxyacyl Coa dehydratase   3R  3 hydroxyphenylpentanoyl CoA
   3 Hydroxyphenylpentanoyl CoA <-> H2O + Phenyl pent 2 enoyl CoA  (cytosol)
   Genes: k141_102_101

65. R hydroxy phenyl acyl CoA thioesterase  Phenyl C50
   3 Hydroxyphenylpentanoyl CoA + H2O -> 3 Hydroxy 5 phenylpentanoic acic + CoA + H+  (cytosol)

66. R 3 Hydroxyacid Acyl CoA Synthetase  Phenyl C50
   3 Hydroxy 5 phenylpentanoic acic + ATP + CoA -> 3 Hydroxyphenylpentanoyl CoA + AMP + Diphosphate  (cytosol)
   Genes: k141_4_41

67. R  Hydroxyacyl CoANADP oxidoreductase
   3 Oxophenylhexanoyl CoA + H+ + NADPH <-> 3 Hydroxyphenylhexanoyl CoA + NADP+  (cytosol)
   Genes: k141_45_88

68. 3 hydroxyacyl Coa dehydratase   3R  3 hydroxyphenylhexanoyl CoA
   3 Hydroxyphenylhexanoyl CoA <-> H2O + Phenyl hexa 2 enoyl CoA  (cytosol)
   Genes: k141_102_101

69. R hydroxy phenyl acyl CoA thioesterase  Phenyl C60
   3 Hydroxyphenylhexanoyl CoA + H2O -> 3 Hydroxy 6 phenylhexanoic acid + CoA + H+  (cytosol)

70. R 3 Hydroxyacid Acyl CoA Synthetase  Phenyl C60
   3 Hydroxy 6 phenylhexanoic acid + ATP + CoA -> 3 Hydroxyphenylhexanoyl CoA + AMP + Diphosphate  (cytosol)
   Genes: k141_4_41

71. R  Hydroxyacyl CoANADP oxidoreductase
   3 Oxophenylheptanoyl CoA + H+ + NADPH <-> 3 Hydroxyphenylheptanoyl CoA + NADP+  (cytosol)
   Genes: k141_45_88

72. 3 hydroxyacyl Coa dehydratase   3R  3 hydroxyphenylheptanoyl CoA
   3 Hydroxyphenylheptanoyl CoA <-> H2O + Phenyl hepta 2 enoyl CoA  (cytosol)
   Genes: k141_102_101

73. R hydroxy phenyl acyl CoA thioesterase  Phenyl C70
   3 Hydroxyphenylheptanoyl CoA + H2O -> 3 Hydroxy 7 phenylheptanoic acid + CoA + H+  (cytosol)

74. R 3 Hydroxyacid Acyl CoA Synthetase  Phenyl C70
   3 Hydroxy 7 phenylheptanoic acid + ATP + CoA -> 3 Hydroxyphenylheptanoyl CoA + AMP + Diphosphate  (cytosol)
   Genes: k141_4_41

75. R  Hydroxyacyl CoANADP oxidoreductase
   3 Oxophenyloctanoyl CoA + H+ + NADPH <-> 3 Hydroxyphenyloctanoyl CoA + NADP+  (cytosol)
   Genes: k141_45_88

76. 3 hydroxyacyl Coa dehydratase   3R  3 hydroxyphenyloctanoyl CoA
   3 Hydroxyphenyloctanoyl CoA <-> H2O + Phenyl octa 2 enoyl CoA  (cytosol)
   Genes: k141_102_101

77. R hydroxy phenyl acyl CoA thioesterase  Phenyl C80
   3 Hydroxyphenyloctanoyl CoA + H2O -> 3 Hydroxy 8 phenyloctanoic acid + CoA + H+  (cytosol)

78. R 3 Hydroxyacid Acyl CoA Synthetase  Phenyl C80
   3 Hydroxy 8 phenyloctanoic acid + ATP + CoA -> 3 Hydroxyphenyloctanoyl CoA + AMP + Diphosphate  (cytosol)
   Genes: k141_4_41

79. R  Hydroxyacyl CoANADP oxidoreductase
   3 Oxophenylnonanoyl CoA + H+ + NADPH <-> 3 Hydroxyphenylnonanoyl CoA + NADP+  (cytosol)
   Genes: k141_45_88

80. 3 hydroxyacyl Coa dehydratase   3R  3 hydroxyphenylnonanoyl CoA
   3 Hydroxyphenylnonanoyl CoA <-> H2O + Phenyl nona 2 enoyl CoA  (cytosol)
   Genes: k141_102_101

81. R hydroxy phenyl acyl CoA thioesterase  Phenyl C90
   3 Hydroxyphenylnonanoyl CoA + H2O -> 3 Hydroxy 9 phenylnonanoic acid + CoA + H+  (cytosol)

82. R 3 Hydroxyacid Acyl CoA Synthetase  Phenyl C90
   3 Hydroxy 9 phenylnonanoic acid + ATP + CoA -> 3 Hydroxyphenylnonanoyl CoA + AMP + Diphosphate  (cytosol)
   Genes: k141_4_41

83. R  Hydroxyacyl CoANADP oxidoreductase
   3 Oxo 6 acetylthiohexanoyl CoA + H+ + NADPH <-> 3 Hydroxy 6 acetylthiohexanoyl CoA + NADP+  (cytosol)
   Genes: k141_45_88

84. 3 hydroxyacyl Coa dehydratase   3R  3 hydroxy 6 acetylthiohexanoyl CoA
   3 Hydroxy 6 acetylthiohexanoyl CoA <-> 6 acetylthiohex 2 enoyl CoA + H2O  (cytosol)
   Genes: k141_102_101

85. R hydroxy acetylthio acyl CoA thioesterase  Acetylthio C60
   3 Hydroxy 6 acetylthiohexanoyl CoA + H2O -> 3 Hydroxy 6acetylthiohexanoic acid + CoA + H+  (cytosol)

86. R 3 Hydroxyacid Acyl CoA Synthetase  Acetylthio C60
   3 Hydroxy 6acetylthiohexanoic acid + ATP + CoA -> 3 Hydroxy 6 acetylthiohexanoyl CoA + AMP + Diphosphate  (cytosol)
   Genes: k141_4_41

87. R 3 Hydroxyacid Acyl CoA Synthetase  C160
   3 Hydroxyhexadecanoic acid + ATP + CoA -> 3 Hydroxyhexadecanoyl CoA + AMP + Diphosphate  (cytosol)
   Genes: k141_4_41

88. 3 hydroxyacyl Coa dehydratase   3R  3 hydroxyhexadecanoyl CoA
   3 Hydroxyhexadecanoyl CoA <-> H2O + Trans-Hexadec-2-enoyl-CoA  (cytosol)
   Genes: k141_102_101

89. R hydroxy acyl CoA thioesterase  C160
   3 Hydroxyhexadecanoyl CoA + H2O -> 3 Hydroxyhexadecanoic acid + CoA + H+  (cytosol)

90. R 3 Hydroxyacid Acyl CoA Synthetase  C50
   3 Hydroxypentanoic acid + ATP + CoA -> 3 Hydroxpypentoyl CoA + AMP + Diphosphate  (cytosol)
   Genes: k141_4_41

91. 3 hydroxyacyl Coa dehydratase   3R  3 hydroxypentanoyl CoA
   3 Hydroxpypentoyl CoA <-> H2O + Pent-2-enoyl-CoA  (cytosol)
   Genes: k141_102_101

92. R hydroxy acyl CoA thioesterase  C50
   3 Hydroxpypentoyl CoA + H2O -> 3 Hydroxypentanoic acid + CoA + H+  (cytosol)

93. R 3 Hydroxyacid Acyl CoA Synthetase  Acetylthio C40
   3 Hydroxy 4 acetylthiobutanoic acid + ATP + CoA -> 3 Hydroxy 4 acetylthiobutanyl CoA + AMP + Diphosphate  (cytosol)
   Genes: k141_4_41

94. 3 hydroxyacyl Coa dehydratase   3R  3 hydroxy 4 acetylthiobutanoyl CoA
   3 Hydroxy 4 acetylthiobutanyl CoA <-> 4 acetylthiobut 2 enoyl CoA + H2O  (cytosol)
   Genes: k141_102_101

95. R hydroxy acetylthio acyl CoA thioesterase  Acetylthio C40
   3 Hydroxy 4 acetylthiobutanyl CoA + H2O -> 3 Hydroxy 4 acetylthiobutanoic acid + CoA + H+  (cytosol)